Exchange/demand reactions in Homo sapiens (part 1 of 2)
Subsystem of Generic genome-scale metabolic model of Homo sapiens (lalith747/se23ucab012-imat-metabolic-pipeline), a genome-scale metabolic model of Homo sapiens. It holds 1652 reactions.

Boundary reactions, extracellular, both ways: 1-Acyl Phosphoglycerol; fatty acid 9-cis-retinol; adrenic acid; eicosanoate; arachidonate; ATP; Beta-Tocopherol; DPA; ceramide-1P pool; DHA; 1,2-diacylglycerol-LD-TAG pool; (4Z,7Z,10Z,13Z,16Z)-DPA; dihomo-gamma-linolenate; omega-3-arachidonic acid; elaidate; Ley Glycolipid; (S)-Glycerate; glycogenin G4G7; Glycogen, Structure 4 (Glycogenin-1,6-{2[1,4-Glc], [1,4-Glc]}); Glycogen, Structure 5 (Glycogenin-2[1,4-Glc]); palmitate; palmitolate; cerotic acid; histamine; margaric acid; lignocerate; (6Z,9Z)-octadecadienoic acid; gamma-linolenate; 2-lysolecithin pool; 1-acylglycerol-3P pool; nervonic acid; stearate; oleate; PC-LD pool; PE-LD pool; PG-CL pool; (3S)-phytanic acid; PS-LD pool; pentadecylic acid; retinyl-ester; 9-cis-retinol; 11-cis-retinol; stearidonic acid; TAG-VLDL pool; (6Z,9Z,12Z,15Z,18Z,21Z)-THA; (9Z,12Z,15Z,18Z,21Z)-TPA; (6Z,9Z,12Z,15Z,18Z)-TPA; (9Z,12Z,15Z,18Z)-TTA; EPA; myristic acid; cis-vaccenic acid; Cholesterol Ester; cholesterol-ester pool; cholest-5-ene-3beta,7alpha,24(S)-triol; cholest-5-ene-3beta,7alpha,25-triol; cholest-5-ene-3beta,7alpha,27-triol; 4-aminobutanal; 6-[(1S,2R)-1,2-dihydroxy-3-triphosphooxypropyl]-7,8-dihydropterin; CTP; dGMP; dGTP; glycerone; DHAP; dTMP; dTTP; FAD; formaldehyde; glucose-1-phosphate; isomaltose; 3-keto-beta-D-galactose; lactose-6-phosphate; 3-ketolactose; gamma-glutamyl-beta-cyanoalanine; uroporphyrinogen I; coproporphyrinogen I; gamma-glutamyl-3-aminopropiononitrile; GM2; GM1; PRPP; UDP-glucose; prostaglandin H2; prostaglandin I2; CDP; dTDP; L-3-cyanoalanine; antichymotrypsin; antitrypsin; apoA1; fibrinogen; haptoglobin; plasminogen; prothrombin; MAM00186e; chitobiose; taurolithocholate; glycolithocholate; tauroursodeoxycholate; glycoursodeoxycholate; sulfochenodeoxycholate; Gm4-Pool; glutathionyl-leukotriene C4; S-glutathionyl-2-4-dinitrobenzene; S-glutathionyl-ethacrynic acid; lithocholate; ursodeoxycholate; sulfoglycolithocholate; sulfotaurolithocholate; reverse triiodthyronine; prostaglandin A1; prostaglandin A2; prostaglandin B1; prostaglandin B2; prostaglandin C1; prostaglandin C2; prostaglandin D1; prostaglandin D3; prostaglandin E3; prostaglandin F1alpha; prostaglandin F2beta; prostaglandin G2; malonyl-CoA; eicosanoyl-CoA; CoA; 3-oxodocosanoyl-CoA; spermine monoaldehyde; spermidine monoaldehyde 2; spermidine dialdehyde; hypothiocyanite; spermidine monoaldehyde 1; maltopentaose; beta-casomorphin; beta-casomorphin (1-6); neocasomorphin; neocasomorphin (1-5); apelin-13; apelin-(1-12); maltoheptaose; maltononaose; cyanosulfurous acid anion; Cyanate; 2,3-cyclic-UMP; 3-UMP; kinetensin; kinetensin 1-7; kinetensin 1-8; neuromedin N; neuromedin N(1-4); kinetensin 1-3; kinetensin 4-8; N-acetyl-seryl-aspartyl-lysyl-proline.

Boundary reactions, extracellular, both ways: N-acetyl-seryl-aspartate; lysyl-proline; hypochlorite; nitryl-chloride; gamma-CEHC-glucuronide; gamma-carboxyethyl-hydroxychroman; UDP-galactose; ceramide pool; D-galactosyl-N-acylsphingosine; alloxan; CDP-ethanolamine; 1,2-Diacyl-Sn-Glycerol (Didodecanoyl, N-C12:0); alpha-CEHC-glucuronide; 3-carboxy-alpha-chromanol; hepoxilin A3; 3-Hydroxy Butyryl Carnitine; 3-Hydroxydodecanoylcarnitine; 3-Hydroxydecanoylcarnitine; 3-Hydroxyhexadecenoylcarnitine; 3-Hydroxyhexadecanoylcarnitine; 3-Hydroxy-Isovaleryl Carnitine; 3-Hydroxyoctadecadienoylcarnitine; 3-Hydroxyoctadecanoyl Carnitine; 3-Hydroxy-Octadecenoyl Carnitine; 3-Hydroxy-Tetradecanoyl Carnitine; 3-Hydroxy Tetradecenoyl-7-Carnitine; 3-Hydroxy Trans7,10-Hexadecadienoyl Carnitine; 3-Hydroxy Trans5,8Tetradecadienoyl Carnitine; Decenoyl Carnitine; Decanoyl Carnitine; Sebacoyl Carnitine; Dodecanedioyl Carnitine; hexadecanedioic acid mono-L-carnitine ester; malonyl-carnitine; O-butanoylcarnitine; Succinyl Carnitine; Tiglyl Carnitine; Glutaryl Carnitine; Hexanoyl Carnitine; Adipoyl Carnitine; Octenoyl Carnitine; L-octanoylcarnitine; Suberyl Carnitine; Dodecenoyl Carnitine; dodecanoylcarnitine; Decadienoyl Carnitine; cis-erucic acid; behenic acid; docosanedioic acid; Isovaleryl Carnitine; Tetradecadienoyl Carnitine; Tetradecenoyl Carnitine; benzo[a]pyrene; naphthalene; aflatoxin B1; trichloroethene; bromobenzene; 7,12-dimethylbenz[a]anthracene; 4-(n-nitrosomethylamino)-1-(3-pyridyl)-1-butanone; 1-nitronaphthalene; 1,1-dichloroethylene; 1,2-dibromoethane; trans-4-hydroxy-L-proline; cobamide-coenzyme; D-alanyl-D-alanine; Beta-Glucans; carnosine; 3alpha,12alpha-dihydroxy-5beta-cholanate; Beta Glucan-Glycocholate Complex; beta glucan-taurocholic acid complex; beta glucan-taurodeoxycholic acid complex; Glycyl-Glycine; Glycylsarcosine; Gums; guar gum-deoxyxholic acid complex; Guar Gum-Glycocholate Complex; guar gum-taurocholic acid complex; Leucyl-Glycine; Leucylleucine; Pectin; pectin-deoxycholic acid complex; Pectin-Glycocholate Complex; pectin-taurocholic acid complex; Psyllium; psillium-glycocholic acid complex; psyllium-taurocholic acid complex; psyllium-taurodeoxycholic acid complex; S-Sulfo-L-Cysteine; taurodeoxycholate; cysteamine; dephospho-CoA; FMN; hypotaurine; phosphopantetheine; pantetheine; ubiquinone; ubiquinol; 4-hydroxyphenylpyruvate; 3-methyl-2-oxobutyrate; 2-oxo-3-methylvalerate; 4-methyl-2-oxopentanoate; 5-methylthioadenosine; TAG-extraction; chylomicron; 5-oxoproline; SAH; AICAR; anthranilate; N-carbamoyl-L-aspartate; SMCFA-blood-pool; NEFA blood pool in; glucose; linoleate; linolenate; (3R)-phytanic acid; histidine; isoleucine; leucine; lysine; methionine; phenylalanine; threonine; tryptophan; valine; H2O; O2; VLDL; HDL; LDL; chylomicron remnant; VLDL remnant; HDL remnant; LDL remnant; NEFA blood pool out; CO2; alanine; asparagine; glutamine; tyrosine; cysteine; arginine; glycine; proline; serine; aspartate; glutamate; Pi; NH3; sulfate; urate.

Boundary reactions, extracellular, both ways: Fe2+; Na+; HCO3-; H+; zinc; K+; Ca2+; choline; ethanolamine; glycerol; acetate; ornithine; sulfite; phospholipids extracellular pool; methylimidazoleacetic acid; 4-aminobutyrate; dopamine; noradrenaline; 5-hydroxy-L-tryptophan; adrenaline; Fe3+; D-aspartate; D-alanine; ethanol; 5-formyl-THF; PNP; lactose; H2S; 1-methylnicotinamide; thiamin-P; thiamin-PPP; heme; dihydroneopterin; biotin; biocytin; heparan sulfate proteoglycan; keratan sulfate I; keratan sulfate I, degradation product 1; keratan sulfate II (core 2-linked); keratan sulfate II (core 4-linked); chondroitin sulfate A (GalNAc4S-GlcA) proteoglycan; chondroitin sulfate B - dermatan sulfate (IdoA2S-GalNAc4S) proteoglycan; chondroitin sulfate C (GalNAc6S-GlcA) proteoglycan; chondroitin sulfate D (GlcNAc6S-GlcA2S) proteoglycan; chondroitin sulfate E (GalNAc4,6diS-GlcA) proteoglycan; hyaluronate; hyaluronan biosynthesis, precursor 1; de-Fuc form of PA6; PA6; n2m2nmasn; sialyl-Tn antigen; disialyl-T antigen; estradiol-17beta 3-glucuronide; LPL; sarcosine; acetoacetate; pyruvate; (R)-3-hydroxybutanoate; L-lactate; D-lactate; mannose; xylitol; fructose; galactose; ADP-ribose; nicotinate; riboflavin; pyridoxine; pantothenate; folate; retinol; iodide; nitrite; chloride; alpha-tocopherol; alpha-tocotrienol; gamma-tocopherol; gamma-tocotrienol; ITP; dITP; hemoglobin; ascorbate; thiamin; hydrogen-cyanide; homoserine; lepidimoide; leukotriene F4; malonate; oxalate; chitin-component; lipoic acid; glucosamine; selenate; 2-acetyl-1-alkyl-sn-glycero-3-phosphocholine; 1-organyl-2-lyso-sn-glycero-3-phosphocholine; citrulline; apoC-lys; D-xylose; glycophosphatidylinositol-(GPI)-anchored-protein-precursor; 10-formyl-THF; 10-formyl-THF-glu(5); 10-formyl-THF-glu(6); 10-formyl-THF-glu(7); fatty acid pool; 13-cis-retinoyl-glucuronide; 24R,25-dihyoxyvitamin D2; (24R)-24,25-dihydroxycalciol; 4-nitrocatechol; 25-hydroxyvitamin D2; calcidiol; 2-hydroxybutyrate; 2-methylcitrate; 3,4-dihydroxyphenylethyleneglycol; L-dopa; cGMP; L-3-amino-isobutanoate; D-3-amino-isobutanoate; 4-hydroxy-debrisoquine; 4-hydroxyphenylacetate; isocaproic-aldehyde; 4-hydroxy-tolbutamide; 4-nitrophenyl-sulfate; 4-pyridoxate; 5-alpha-dihydrotestosterone; 5alpha-dihydrotestosterone-glucuronide; 5alpha-dihydrotestosterone-sulfate; pentaglutamyl-folate(DHF); 5-hydroxy-omeprazole; 5-methyl-THF; pentaglutamyl-folate(THF); hexaglutamyl-folate(DHF); 6beta-hydroxytestosterone; hexaglutamyl-folate(THF); heptaglutamyl-folate(DHF); heptaglutamyl-folate(THF); L-arabitol; acetaldehyde; acetone; type III A glycolipid; type IIIAb; N-acetylglucosamine; acetylcholine; sialyl(1,3)-sialyl(2,6)-galactosylgloboside; sialyl(2,3)-sialyl(2,6)-galactosylgloboside; 3,8-LD1; disialylgalactosylgloboside; VI3NeuAc-nLc6Cer; adenine; adenosine; ADP.

Boundary reactions, extracellular, both ways: ADP-ribose-2-phosphate; etiocholan-3alpha-ol-17-one 3-glucuronide; 1-alkyl-2-lysoglycerol-3-phosphocholine; AKG; beta-alanine; aldosterone; AMP; androsterone; androsterone-glucuronide; antipyrine; alpha-pinene-oxide; (+)-alpha-pinene; 20alpha-hydroxy-4-pregnen-3-one; aquacob(III)alamin; L-arabinose; bilirubin-bisglucuronoside; bilirubin-monoglucuronoside; bilirubin; cAMP; beta-carotene; (-)-trans-carveol; calcitroic acid; cys-gly; cholate; glycocholate; taurocholate; glycochenodeoxycholate; taurochenodeoxycholate; cholesterol; citrate; CMP; CO; coumarin; creatine; cytosine; L-carnitine; cortisol; corticosterone; cytidine; deoxycytidine; deoxyadenosine; 5-deoxyadenosine; debrisoquin; deoxyguanosine; dehydroascorbic acid; dehydroepiandrosterone sulfate; dihydrofolate; digalactosylceramidesulfate; deoxyinosine; edaravone; 2,6-dimethylheptanoyl-carnitine; dopamine-3-O-sulfate; deoxyribose; deoxyuridine; aflatoxin B1-exo-8,9-epoxide; ebastine; hydroxylated-ebastine; estradiol-17beta; 16-glucuronide-estriol; estrone-glucuronide; estrone 3-sulfate; formate; III3Fuc-nLc6Cer; Leb Glycolipid; fucacgalfucgalacglcgalgluside heparan sulfate; IV3NeuAc,III3Fuc-nLc4Cer; IV3Neu5Ac,III4Fuc-Lc4Cer; fucfuc132galacglcgal14acglcgalgluside heparan sulfate; fucfucfucgalacglc13galacglcgal14acglcgalgluside heparan sulfate; fucfucfucgalacglcgal14acglcgalgluside heparan sulfate; lacto-N-fucopentaosyl-III-ceramide; fucgalfucgalacglcgalgluside heparan sulfate; fucosyl-galactosylgloboside; 6-deoxy-L-galactose; gal-glcnac-gal-globoside; galfuc12gal14acglcgalgluside heparan sulfate; galgalfucfucgalacglcgalacglcgal14acglcgalgluside heparan sulfate; galgalgalthcrm heparan sulfate; globoside; GD1beta; (5-L-glutamyl)-L-amino acid; GD1c; GDP; betaine; glycerate; GMP; GP1c; GP1calpha; GQ1b; GQ1balpha; guanosine; GT1a; GSSG; GSH; GTP; guanine; H2O2; 4-hydroxy-17beta-estradiol; umbelliferone; 6-hydroxypaclitaxel; hypoxanthine; IDP; IMP; inositol; inosine; cystine; leukotriene A4; leukotriene B4; leukotriene C4; LTD4; leukotriene E4; limonene; maltose; maltotriose; methanol; L-metanephrine; 3-mercaptolactate-cysteine-disulfide; methylglyoxal; NAD+; NADP+; nicotinamide; nifedipine; hydroxy-nifedipine; NO; norepinephrine sulfate; O2-; 9-O-acetylated-GD3; 9-O-acetylated-GT3; hydroxide; omeprazole; (1R,2S)-naphthalene 1,2-oxide; [protein]-L-lysine; perillyl alcohol; phenylacetylglutamine; phylloquinone; progesterone; D-proline; prostaglandin D2; prostaglandin E1; prostaglandin E2; prostaglandin F2alpha; pyridoxamine; pyridoxal; ribitol; retinoate; retinoyl-glucuronide; ribose; D-serine; (S)-3-sulfolactate; sphingosylphosphorylcholine.

Boundary reactions, extracellular, both ways: sphinganine-1-phosphate; sphingosine-1-phosphate; serotonin; starch structure 1; starch structure 2; succinate; sucrose; D-tagatose; taurine; paclitaxel; thiocyanate; THF; thymine; thymidine; thyroxine; tolbutamide; trehalose; triiodothyronine; 3,5,3-triiodothyronine-4-sulfate; testosterone; testosterone glucuronide; testosterone sulfate; thiosulfate; thromboxane A2; tyramine-O-sulfate; UDP; UMP; uracil; urea; uridine; UTP; vitamin D2; vitamin D3; 12-hydroxydodecanoic acid; 14-hydroxytetradecanoic acid; 16-hydroxyhexadecanoic acid; 19-hydroxytestosterone; galactosylglycerol; maltodecaose; phenylacetylglycine; XTP; itaconate; estriol; etiocholanolone; D-ornithine; D-arginine; ADP-glucose; ADP-mannose; D-ribulose; creatinine; glucose-1,6-bisphosphate; hyodeoxycholate; glycodeoxycholate; L-iduronic acid; 4-nitrophenyl-phosphate; 5-L-gamma-glutamyl; agmatine; D-glucitol; G00022; G00032; G00086; N-acetyl-D-mannosamine; orotate; pyridoxal-phosphate; spermine dialdehyde; xanthurenate; homovanillate; G00040; G00079; G00082; G00083; V3(NeuAc)2-Gb5Cer; n5m2masn; coproporphyrin I; coproporphyrin III; gpi_sig; dgpi_prot heparan sulfate; dem2emgacpail_prot heparan sulfate; glcnac-alpha-1,4-core 2; 3-deoxy-D-glycero-D-galacto-2-nonulosonic acid; eumelanin; core 5; core 7; core 8; mem2emgacpail_prot heparan sulfate; 4-hydroxy-all-trans-retinoate; m3gacpail_prot heparan sulfate; spermine; dolichol; glycogen; albumin; propanoate; butyrate; valeric acid; hexanoic acid; heptylic acid; octanoic acid; nonanoic acid; decanoic acid; undecylic acid; 2-phospho-D-glycerate; 5-hydroxyindoleacetate; 3-ureidopropionate; phosphocholine; L-cystathionine; dCMP; dimethylglycine; ethanolamine-phosphate; sn-glycerol-3-PC; glyceraldehyde; guanidinoacetate; homocysteine; isocitrate; 4-hydroxy-2-quinolinecarboxylic acid; L-2-aminoadipate; kynurenine; PEP; quinolinate; xanthosine-5-phosphate; xanthosine; 3-phospho-D-glycerate; 3-hydroxyanthranilate; UDP-glucuronate; 3-hydroxy-L-kynurenine; nicotinate ribonucleotide; orotidine-5-phosphate; sn-glycerol-3-phosphate; argininosuccinate; O-acetylcarnitine; O-propanoylcarnitine; (6Z,9Z)-octadecadienoylcarnitine; octadecenoylcarnitine(5); stearoylcarnitine; L-palmitoylcarnitine; palmitoleoyl-carnitine; 3-Methyl-Thio-Propionate; biomass; chenodiol; LacCer pool; Chylomicron Lipoprotein; steroids; xenobiotics; arachidonate derivatives; 1,2-diacylglycerol-LD-PC pool; N-formyl-L-glutamate; alpha-muricholic acid; beta-muricholic acid; dehydrocholic acid; tauro-alpha-muricholic acid; omega-muricholic acid.

Boundary reactions, extracellular, both ways: taurohyocholic acid; glycohyocholic acid; glycohyodeoxycholic acid; glycodehydrocholic acid; hyocholic acid; tauro-omega-muricholic acid; tauro-beta-muricholic acid; murideoxycholic acid; taurodehydrocholic acid; tauro-hyodeoxycholic acid; 8,9-EET; 12(S)-HPETE; 15(S)-HPETE; 15-keto-prostaglandin F2alpha; 21-hydroxypregnenolone; 2-oxoadipate; 4-hydroxyphenyllactate; 3-hydroxyisobutyrate; hydracrylate; 3-(3-Hydroxy-Phenyl)Propionate Hydroxy Derivative Glucuronide; 3-Methylhistidine; 3-ureidoisobutyrate; 4-acetamidobutanoate; gamma-butyrobetaine; dihydrothymine; 5,6-Dihydrouracil; 5(S)-HPETE; provitamin D3; Acetyl-Glycine; Acetyl-L-Lysine; N-acetylornithine; Acetyl-Threonine; adipic acid; 2-hydroxyadipic acid; SAM; 19-Hydroxyandrost-4-Ene-3,17-Dione; O-Arachidonoyl Ethanolamine; biliverdin; (S)-2-aminobutanoate; N-acetylmethionine; 13(S)-HPODE; 5(S)-HETE; prostaglandin J2; lipoxin A4; lipoxin B4; anandamide; 5,6-EET; 11,12-EET; 14,15-EET; 9(10)-EpOME; 12(13)-EpOME; 6-oxo-prostaglandin F1alpha; 5beta-cholestane-3alpha,7alpha,12alpha,24s,25-pentol; 8-Dehydrocholesterol; N-acetyl-L-alanine; N-acetyl-L-asparagine; 3-hydroxyisovaleric acid; 3-O-methyldopa; 6-trans-LTB4; 15(S)-HETrE; (11Z,14Z)-eicosadienoic acid; 15-deoxy-delta-12,14-PGD2; androsterone sulfate; 5,12,20-TriHETE; 15(S)-HEPE; leukotriene B5; 14,15-DiHETE; cortisone; C12:0-Ethanolamide, Didecanoyl Ethanolamide; Dihomo-Gamma-Linolenoyl Ethanolamide; Docosahexaenoyl Ethanolamide; Docosatetraenoyl Ethanolamide (22:4, Delta 7, 10, 13, 16); dodecanedioic acid; (9E)-octadecenoylcarnitine; N-formimino-L-glutamate; methylmalonate; Heptadecanoyl Thanolamide (C17:0); Hexadecenoyl Ethanolamide, C16:1-Ethanolamide (Delta 9); Hexadecanediocacid; homogentisate; homocarnosine; Homocitrulline; hexanoyl-CoA; 20-COOH-LTB4; 20-OH-LTB4; Linoleoyl Ethanolamide; linoleic-carnitine; L-pipecolate; lathosterol; 1-Arachidonoyl Glycerol; 1-Linoleoylglycerol; 1-Oleoylglycerol; 1-Palmitoylglycerol; 1-Stearoylglycerol; (R)-mevalonate; inositol-1-phosphate; N-acetyl-L-aspartate; N-(omega)-hydroxyarginine; Oleoyl Ethanolamide; 1-Arachidonoylglycerophosphoinositol; 1-Palmitoylglycerophosphoinositol; 1-Stearoylglycerophosphoinositol; 2-Linoleoylglycerophosphocholine; 2-Oleoylglycerophosphocholine; 2-Palmitoylglycerophosphocholine; 2-Stearoylglycerophosphocholine; 1-Arachidonoyl-Glycero-3-Phosphocholine; 1-Docosahexaenoylglycerophosphocholine; 1-Eicosadienoylglycerophosphocholine (Delta 11,14); 1-Eicosatrienoylglycerophosphocholine (Delta 11, 14, 17); 1-Heptadecanoylglycerophosphocholine; 1-Linoleoylglycerophosphocholine (Delta 9,12); 1-Myristoylglycerophosphocholine; 1-Pentadecanoylglycerophosphocholine, Sn1-Lpc (15:0); 1-Octadeca-Trienoylglycerophosphocholine, Sn1-Lpc (18:3, Delta 9, 12, 15); 1-Octadeca-Trienoylglycerophosphocholine, Sn1-Lpc (18:3, Delta 6, 9, 12); 1-Nonadecanoylglycerophosphocholine, Sn1-Lpc (19:0); 1-Eicosenoylglycerophosphocholine (Delta 11) ,Sn1-Lpc (20:1); 1-Dihomo-Linolenoylglycerophosphocholine (20:3, Delta 8, 11, 14), Lysopc A C20:3; 1-Eicosatetraenoylglycerophosphocholine (Delta 8, 11, 14, 17), Sn1-Lpc (20:4); 1-Eicosapentenoylglycerophosphocholine (Delta 5, 8, 11, 14, 17), Sn1-Lpc (20:5); 1-Docosatetraenoylglycerophosphocholine (Delta 7, 10, 13, 16), Sn1-Lpc (22:4); 1-Docosapentenoylglycerophosphocholine (Delta 7, 10, 13, 16, 19), Sn1-Lpc (22:5)-W3; 1-Docosapentenoylglycerophosphocholine (Delta 4, 7, 10, 13, 16), Sn1-Lpc (22:5)-W6; 1-Docosahexenoylglycerophosphocholine (Delta 4, 7, 10, 13, 16, 19), Sn1-Lpc (22:6); 1-Lignocericylglycerophosphocholine (24:0), Lysopc A C24; Lysopc A C26:1 (Delta 5); Lysopc A C28:0; Lysopc A C28:1 (Delta 5); 1-Oleoylglycerophosphocholine (Delta 9); 1-Palmitoylglycerophosphocholine; 1-Palmitoleoylglycerophosphocholine (Delta 9); 1-Stearoylglycerophosphocholine; L-hydroxylysine; 1-Didecanoylglycerophosphoethanolamine (C12:0 Pe); 1-Tridecanoylglycerophosphoethanolamine (C13:0 Pe); 1-Myristoylglycerophosphoethanolamine (C14:0 Pe); 1-Pentadecanoylglycerophosphoethanolamine (C15:0 Pe); 1-Hexadecenoylglycerophosphoethanolamine (C16:1 Pe, Delta 9); 1-Heptadecanoylglycerophosphoethanolamine (C17:0 Pe); 1-Eicosatrienoylglycerophosphoethanolamine (Delta 11, 14, 17), Lpe (20:3); 1-Docosatetraenoyglycerophosphoethanolamine (22:4, Delta 7, 10, 13, 16); 1-Docosahexenoylglyceroethanolamine (Delta 4, 7, 10, 13, 16, 19), Lpe (22:6); 2-Linoleoylglycerophosphoethanolamine; 1-Arachidonoyl-Sn-Glycero-3-Phosphoethanolamine; 1-Dihomo-Linolenoylglycerophosphoethanolamine (20:3, Delta 8, 11, 14); 1-Linoleoylglycerophosphoethanolamine (Delta 9,12); Pentadecanoyl Thanolamide (C15:0); 1-Oleoylglycerophosphoethanolamine (Delta 9); 1-Palmitoylglycerophosphoethanolamine.

Boundary reactions, extracellular, both ways: 1-Stearoylglycerophosphoethanolamine; Palmitoylethanolamide; saccharopine; sebacic acid; Sm (D18:0/24:1), Sphingomyelin; Sm (D18:1/14:0), Sphingomyelin; Sm (D18:1/15:0), Sphingomyelin; Sm (D18:1/16:0), Sphingomyelin; Sm (D18:1/16:1), Sphingomyelin; Sm (D18:1/17:0), Sphingomyelin; Sm (D18:1/18:0), Sphingomyelin; Sm (D18:1/18:1), Sphingomyelin; Sm (D18:1/20:0), Sphingomyelin; Sm (D18:1/20:1), Sphingomyelin; Sm (D18:1/21:0), Sphingomyelin; Sm (D18:1/22:0), Sphingomyelin; Sm (D18:1/22:1), Sphingomyelin; Sm (D18:1/23:0), Sphingomyelin; Sm (D18:0/24:0), Sphingomyelin; Sm (D18:0/25:0), Sphingomyelin; Stearoyl Ethanolamide; suberic acid; cia-5,8, tetradecadienoic acid; C14:0-Ethanolamide, Tetradecanoyl Ethanolamide; threonate; N6,N6,N6-trimethyl-L-lysine; Tridecanoyl Thanolamide (C13:0); tetradecenoylcarnitine(5); thromboxane B2; urocanate; 20-HETE; 1-Vaccenoyl-Cholesterol, Cholesterol-Ester (18:1, Delta 11); 1-Linoleoyl-Cholesterol, Cholesterol-Ester (18:2, Delta 9, 12); 1-Gamma-Linolenoyl-Cholesterol, Cholesterol-Ester (18:3, Delta 6, 9, 12); Cholesteryl Arachidonate, Cholesterol-Ester (20:4, Delta 5,8,11,14); cholesteryl (5Z,8Z,11Z,14Z,17Z)-eicosapentaenoate; Cholesteryl Docosahexanoate, Cholesterol-Ester (22:6, Delta 4,7,10,13,16,19); Acetyl Isoleucine (Chemspider Id: 9964364); N-Acetylleucine; Acetylhomoserine; 3-(3-Hydroxy-Phenyl)Propionate; 3-methoxytyramine; 5-aminolevulinate; D-Arabitol; N-acetyl-L-glutamate; allantoin; cis-gondoic acid; lauric acid; Glycerol 2-Phosphate; glycolate; L-cysteate; OAA; phenylacetate; Phenyllactate; 3-phosphoserine; (9E)-tetradecenoic acid; 3-hydroxycinnamic acid; hippurate; benzoate; P-Cresol; P-Cresol Sulfate; Indoxyl Sulfate; normetanephrine; 16alpha-hydroxyestrone; retinal; maltotetraose; L-Prolinylglycine; dihydrobiopterin; tetrahydrobiopterin; Alanyl-Arginyl-Cysteine; Alanyl-Arginyl-Glycine; Alanyl-Asparaginyl-Leucine; Alanyl-Glycyl-Lysine; Alanyl-Histidyl-Alanine; Alanyl-Lysine-Threonine; Arginyl-Alanyl-Alanine; Arginyl-Alanine-Phenylalanine; Arginyl-Alanyl-Threonine; Arginyl-Arginine; Arginyl-Arginyl-Lysine; Arginyl-Arginyl-Metheonine; Arginyl-Cystinyl-Glycine; Arginyl-Cystinyl-Serine; Arginyl-Glutamyl-Glutamate; Arginyl-Glutamyl-Proline; Arginyl-Glycyl-Glycine; Arginyl-Histidyl-Threonine; Arginyl-Leucyl-Phenylalanine; Arginyl-Lysyl-Aspartate; Arginyl-Phenylalanine-Arginine; Arginyl-Prolyl-Methionine; Arginyl-Prolyl-Threonine; Arginyl-Seryl-Serine; Arginyl-Tyrosyl-Valine; Arginyl-Valyl-Cysteine; Arginyl-Valyl-Tryptophan; Asparaginyl-Asparaginyl-Arginine; Asparaginyl-Cysteinyl-Cysteine; Asparaginyl-Methionyl-Proline; Asparaginyl-Phenylalanyl-Aspartate; Asparaginyl-Phenylalanyl-Cysteine; Asparaginyl-Tyrosyl-Glycine; Asparaginyl-Tyrosyl-Phenylalanine; Asparaginyl-Tyrosyl-Threonine; Aspartyl-Alanyl-Arginine; Aspartyl-Asparaginyl-Glutamate; Aspartyl-Glutamate; Aspartyl-Glutamyl-Proline; Aspartyl-Glutamyl-Tryptophan; Aspartyl-Histidyl-Cysteine; Aspartyl-Histidyl-Proline; Aspartyl-Lysyl-Glutamate; Aspartyl-Lysyl-Histidine; Aspartyl-Methionyl-Aspartate; Aspartyl-Prolyl-Lysine; Aspartyl-Valyl-Asparagine; Cystyl-Asparaginyl-Methionine; Cystyl-Aspartyl-Phenylalanine; Cystyl-Cysteine; Cystyl-Glutaminyl-Methionine; Cystyl-Glutamyl-Histidine; Cystyl-Glutamyl-Tryptophan; Cystyl-Leucyl-Threonine; Cystyl-Seryl-Methionine; Cystyl-Tyrosyl-Asparagine; Glutaminyl-Asparaginyl-Glutamine; Glutaminyl-Histidyl-Histidine; Glutaminyl-Histidyl-Lysine; Glutaminyl-Lysyl-Lysine; Glutaminyl-Lysyl-Tryptophan; Glutaminyl-Prolyl-Glutamate; Glutaminyl-Tryptophanyl-Glutamate; Glutaminyl-Tyrosyl-Leucine; Glutamyl-Arginyl-Leucine; Glutamyl-Asparaginyl-Leucine; Glutamyl-Glutamate; Glutamyl-Isoleucyl-Lysine; Glutamyl-Leucine; Glutamyl-Methionine; Glutamyl-Methioninyl-Histidine; Glutamyl-Threonine; Glutamyl-Threonyl-Lysine; Glutamyl-Tryptophanyl-Alanine; Glycyl-Histidyl-Asparagine; Glycyl-Histidyl-Lysine; Glycyl-Lysyl-Cysteine; Glycyl-Lysyl-Phenylalanine; Glycyl-Tyrosyl-Lysine; Glycyl-Valyl-Histidine; Histidyl-Arginyl-Cysteine.